2-Acyl-sn-glycero-3-phosphoglycerol (N-C14:0) metabolism (SMP0682511)

Organism: Capnocytophaga sputigena
Category: Metabolite Pathway / Metabolic
Propagated by homology from SMP0653532

Description:
The metabolism of 1-Acyl-sn-glycero-3-phosphoethanolamine compounds represents a tightly coordinated sequence of biosynthetic and degradative processes that connect lipid metabolism with central carbon pathways such as glycolysis. The pathway typically begins with the formation of glycerol 3-phosphate, generated through the NADPH-dependent reduction of dihydroxyacetone phosphate (DHAP) by glycerol-3-phosphate dehydrogenase, linking the lipid pathway to glycolytic intermediates. This glycerol 3-phosphate then serves as a foundational scaffold for phospholipid biosynthesis. In the first acylation step, glycerol-3-phosphate acyltransferase transfers an acyl group from a corresponding acyl-CoA (such as lauroyl-, myristoyl-, or palmitoyl-CoA) to the sn-1 position, producing a lysophosphatidic acid (LysoPA) species. A second acyl chain, typically unsaturated, is added at the sn-2 position by 1-acylglycerol-3-phosphate O-acyltransferase, forming a fully acylated phosphatidic acid (PA). This PA is then activated by CDP-diglyceride synthetase using cytidine triphosphate (CTP) to yield CDP-diacylglycerol (CDP-DG), a key intermediate in the biosynthesis of phospholipids. Through the action of phosphatidylserine synthase, L-serine is incorporated to form phosphatidylserine (PS), which is subsequently decarboxylated by phosphatidylserine decarboxylase to produce phosphatidylethanolamine (PE). This PE can then undergo N-acylation of its ethanolamine headgroup, catalyzed by phospholipase A1, which transfers an additional acyl group (often saturated) from an acyl-CoA to form 1-Acyl-sn-glycero-3-phosphoethanolamine (N-acyl-PE). At this point, the N-acyl-PE molecule may function as a membrane-associated signaling or structural lipid. However, it can also be routed back into central metabolism. Glycerophosphoryl diester phosphodiesterase hydrolyzes the compound to yield 1-acyl-sn-glycerol 3-phosphate, ethanolamine, and a proton. The liberated ethanolamine is further catabolized by ethanolamine ammonia-lyase, which converts it into acetaldehyde and ammonia. Acetaldehyde is then oxidized by acetaldehyde dehydrogenase in the presence of NAD⁺ and Coenzyme A to form acetyl-CoA, a core metabolic intermediate that feeds directly into the TCA cycle or glycolysis via the acetyl-CoA.